Pyruvate Alanine Serine Interconversions in Staphylococcus aureus subsp. aureus str. Newman
Subsystem of Staphylococcus aureus subsp. aureus str. Newman SEED model (ModelSEED/ProjectNotebooks), a genome-scale metabolic model of Staphylococcus aureus subsp. aureus str. Newman. It holds 3 reactions and 5 genes.

- H2O + NAD + L-Alanine <-> NADH + NH3 + Pyruvate + H+ in the cytosol. L-Alanine:NAD+ oxidoreductase (deaminating) (EC 1.4.1.1), encoded by (peg.1554) or (peg.1308).
- 2-Oxoglutarate + D-Alanine <-> Pyruvate + D-Glutamate in the cytosol. D-Alanine:2-oxoglutarate aminotransferase (EC 2.6.1.21), encoded by peg.1594.
- L-Serine -> NH3 + Pyruvate in the cytosol. L-serine ammonia-lyase (EC 4.3.1.17), encoded by peg.2350 and peg.2350 and peg.2351.